Butanoate metabolism in Chlamydophila felis (strain Fe/C-56)
Subsystem of Path2Models BMID000000140847, a genome-scale metabolic model of Chlamydophila felis (strain Fe/C-56). It holds 5 reactions and 7 genes.
The model assigns no subsystems; reactions are grouped by the KEGG pathway of their KEGG reaction, so a group may be only a fragment of its pathway. Arrows are two-way because the pipeline did not curate directions.

- succinate(2-) + Ubiquinone <-> Ubiquinol + fumarate(2-) in the intracellular. Succinate:ubiquinone oxidoreductase (EC 1.3.5.1), encoded by CF0044 or CF0045 or CF0046.
- H(+) + butanoyl-CoA + NADPH <-> butanal + CoA + NADP(+) in the intracellular. butanal:NADP+ oxidoreductase (CoA-acylating) (EC 1.2.1.10, 1.2.1.57), no gene assigned.
- H(+) + butanal + NADPH <-> butan-1-ol + NADP(+) in the intracellular. R03545 (EC 1.1.1.-), no gene assigned.
- CoA + pyruvate <-> acetyl-CoA(4-) + formate in the intracellular. Acetyl-CoA:formate C-acetyltransferase (EC 1.97.1.4, 2.3.1.54), encoded by CF0081 or CF0529 or CF0530 or CF0531.
- H(+) + CO(2) + reduced ferredoxin + acetyl-CoA(4-) <-> CoA + oxidized ferredoxin + pyruvate in the intracellular. pyruvate:ferredoxin 2-oxidoreductase (CoA-acetylating) (EC 1.2.7.-, 1.2.7.1), encoded by CF0081 or CF0529 or CF0530 or CF0531.

Genes: CF0081, CF0529, CF0530, CF0531, CF0044, CF0045, CF0046